blankName (saracardoso/Metabolic_Models): Metabolism of other amino acids
Organism: Homo sapiens
12 reactions and 9 genes.

reaction | equation | compartment | EC | gene rule | PMID
MAR07128 | ATP + H+ + selenate → adenylylselenate + PPi | cytosol | 2.7.7.4 | PAPSS1 or PAPSS2 | - Closed in the default model.
MAR07129 | adenylylselenate + ATP → 3-phosphoadenylylselenate + ADP + H+ | cytosol | 2.7.1.25 | PAPSS1 or PAPSS2 | - Closed in the default model.
MAR07130 | 3-phosphoadenylylselenate + NADPH → H+ + NADP+ + PAP + selenite | cytosol | - | - | - Closed in the default model.
MAR07131 | 4 H+ + 3 NADPH + selenite → 3 H2O + 3 NADP+ + selenide | cytosol | 1.8.1.9 | TXNRD2 or TXNRD3 or TXNRD1 | - Closed in the default model.
MAR07133 | alanine + H+ + pyridoxal-phosphate + selenide → pyridoxine-phosphate + selenocysteine | cytosol | 4.4.1.16 | SCLY | - Closed in the default model.
MAR07137 | H2O + selenomethionine ⇌ 2-oxobutyrate + H+ + methaneselenol + NH3 | cytosol | 4.4.1.1 | CTH | -
MAR07140 | H+ + SAH + se-methyl-L-selenocysteine → SAM + selenocysteine | cytosol | 2.1.1.9 | - | - Closed in the default model.
MAR07141 | H2O + se-methyl-L-selenocysteine → H+ + methaneselenol + NH3 + pyruvate | cytosol | 4.4.1.16 | SCLY | - Closed in the default model.
MAR07647 | D-alanine + H2O + O2 → H+ + H2O2 + NH3 + pyruvate | peroxisome | 1.4.3.3 | DAO | -
MAR08689 | D-arginine + H2O + O2 → 5-guanidino-2-oxopentanoate + H+ + H2O2 + NH3 | peroxisome | 1.4.3.3 | DAO | -
MAR08690 | D-ornithine + H2O + O2 → 5-amino-2-oxopentanoic acid + H+ + H2O2 + NH3 | peroxisome | 1.4.3.3 | DAO | -
MAR13083 | H+ + hypotaurine + NADH + O2 → H2O + NAD+ + taurine | cytosol | - | FMO1 | 32156684 Closed in the default model.